Aminobenzoate degradation in Helicobacter pylori HPAG1
Subsystem of 357544.13 (emmamglass/PATHGENN), a genome-scale metabolic model of Helicobacter pylori HPAG1. It holds 4 reactions and 5 genes.
The model file names no subsystems; reactions are grouped by the subsystem or pathway that their identifiers have in BiGG, VMH, KEGG or MetaCyc, so a group may be only a fragment of its pathway.
The model names genes by KEGG entries, such as hpa:HPAG1_1437. These are probably homologs, not this organism's own genes.

- 4-Hydroxybenzoate + H+ → Phenol + CO2 in the cytosol. 4-Hydroxybenzoate Carboxy-Lyase (Phenol-Forming) (EC 4.1.1.61), encoded by hpa:HPAG1_1437.
- Vanillin + H2O + NAD ⇌ Vanillate + NADH + 2 H+ in the cytosol. vanillin:NAD oxidoreductase (EC 1.2.1.67), encoded by phr:C6569_00880.
- Benzamide + H2O → Benzoate + NH3 in the cytosol. Acylamide aminohydrolase (EC 3.5.1.4), encoded by hpa:HPAG1_0296 or vei:Veis_0353.
- Benzoyl phosphate + H2O → Phosphate + H+ + Benzoate in the cytosol. Benzoyl phosphate phosphohydrolase (EC 3.6.1.7), encoded by cma:Cmaq_1977.

Genes: hpa:HPAG1_1437, phr:C6569_00880, hpa:HPAG1_0296, vei:Veis_0353, cma:Cmaq_1977